Pentose and glucuronate interconversions in Staphylococcus warneri
Subsystem of 1292.160 (emmamglass/PATHGENN), a genome-scale metabolic model of Staphylococcus warneri. It holds 12 reactions and 14 genes.
The model file names no subsystems; reactions are grouped by the subsystem or pathway that their identifiers have in BiGG, VMH, KEGG or MetaCyc, so a group may be only a fragment of its pathway.
Gene identifiers with a prefix, such as swa:A284_01890, appear to be sequence matches in KEGG and can belong to other species.

- 2,5-Dioxopentanoate + H2O + NADP <=> NADPH + 2-Oxoglutarate + 2 H+ in the cytosol. 2,5-dioxopentanoate:NADP+ 5-oxidoreductase (EC 1.2.1.26, 1.2.1.3), encoded by swa:A284_01890 or swa:A284_04405 or sdo:SD1155_00320.
- galacturonate <=> D-Tagaturonate in the cytosol. D-Galacturonate aldose-ketose-isomerase (EC 5.3.1.12), encoded by swa:A284_11490.
- D-Altronate + NAD <=> NADH + H+ + D-Tagaturonate in the cytosol. D-Altronate:NAD+ 3-oxidoreductase (EC 1.1.1.58), encoded by sbu:SpiBuddy_3010.
- D-Lyxulose + ATP <=> ADP + H+ + D-Xylulose5-phosphate in the cytosol. Xylulokinase (EC 2.7.1.17), encoded by sdo:SD1155_02390.
- D-Mannonate => H2O + 2-keto-3-deoxygluconate in the cytosol. D-mannonate hydro-lyase (EC 4.2.1.8), encoded by swa:A284_11485.
- NAD + 2-keto-3-deoxygluconate <=> 2,5-Diketo-3-deoxy-D-gluconate + NADH + H+ in the cytosol. 2-Dehydro-3-deoxy-D-gluconate:NAD+ 5-oxidoreductase (EC 1.1.1.125, 1.1.1.127), encoded by swa:A284_11480.
- alpha-D-Ribulose + ATP <=> ADP + H+ + D-Ribulose5-phosphate in the cytosol. ATP:D-ribulose 5-phosphotransferase (EC 2.7.1.16), encoded by swa:A284_10555 or swa:A284_02815.
- Ribitol 5-phosphate + NADP <=> NADPH + H+ + D-Ribulose5-phosphate in the cytosol. D-Ribitol-5-phosphate:NADP+ 2-oxidoreductase (EC 1.1.1.137, 1.1.1.405), encoded by sdo:SD1155_05535.
- L-Ribulose + ATP <=> L-ribulose-5-phosphate + ADP + H+ in the cytosol. ATP:L-ribulose 5-phosphotransferase (EC 2.7.1.16), encoded by swa:A284_10555 or swa:A284_02815.
- Glucose-1-phosphate + UTP <=> PPi + UDP-glucose in the cytosol. GALU (EC 2.7.7.9), encoded by swa:A284_02030 or swa:A284_00800.
- Glucuronide + H2O <=> Alcohol + beta-D-Glucuronic acid in the cytosol. beta-D-glucuronoside glucuronosohydrolase (EC 3.2.1.31), encoded by swa:A284_11475.
- beta-D-Glucuronic acid <=> D-Fructuronate in the cytosol. D-glucuronate aldose-ketose-isomerase (EC 5.3.1.12), encoded by swa:A284_11490.